Amino sugar and nucleotide sugar metabolism in Streptococcus suis SC84
Subsystem of 568813.3 (emmamglass/PATHGENN), a genome-scale metabolic model of Streptococcus suis SC84. It holds 16 reactions and 24 genes.
The model file names no subsystems; reactions are grouped by the subsystem or pathway that their identifiers have in BiGG, VMH, KEGG or MetaCyc, so a group may be only a fragment of its pathway.
The model names genes by KEGG entries, such as cprv:CYPRO_2013. These are probably homologs, not this organism's own genes.

1. chitobiose N-acetylglucosaminohydrolase, EC 3.2.1.52
   Chitobiose + H2O <-> 2 N-Acetyl-beta-D-glucosamine  (cytosol)
   Genes: cprv:CYPRO_2013 or ssus:NJAUSS_1765 or ssu:SSU05_1153 or sgw:D7D53_08765 or vig:BKP57_05100 or stv:V470_00295 or ssb:SSUBM407_1236 or ssu:SSU05_1154

2. N-Acetylmuramate 6-Phosphate Hydro-Lyase (N-Acetyl-D-Glucosamine 6-Phosphate Forming), EC 4.2.1.126
   2-acetamido-3-O-[(1R)-1-carboxylatoethyl]-2-deoxy-6-O-phosphonato-beta-D-glucopyranose + H2O <-> D-Lactate + N-Acetyl-D-glucosamine 6-phosphate  (cytosol)
   Genes: ssb:SSUBM407_1796

3. N-Acetyl-D-glucosamine 6-phosphate 2-epimerase, EC 5.1.3.9
   N-Acetyl-D-glucosamine 6-phosphate <-> N-Acetylmannosamine 6-phosphate  (cytosol)
   Genes: ssb:SSUBM407_0559

4. Phosphoenolpyruvate:N-Acetyl-D-Mannosamine-6-Phosphate C-(1-Carboxyvinyl)Transferase (Phosphate-Hydrolysing, 2-Carboxy-2-Oxoethyl-Forming), EC 2.5.1.56, 2.5.1.57
   H2O + Phosphoenolpyruvate + N-Acetylmannosamine 6-phosphate -> N-Acetylneuraminate 9-phosphate + Phosphate  (cytosol)
   Genes: ssb:SSUBM407_1280

5. N-Acetyl-D-glucosamine-6-phosphate amidohydrolase, EC 3.5.1.25
   H2O + N-Acetyl-D-glucosamine 6-phosphate <-> Acetate + D-Glucosamine phosphate  (cytosol)
   Genes: ssi:SSU1096

6. D-Glucosamine-6-Phosphate Aminohydrolase (Ketol Isomerizing), EC 3.5.99.6
   D-Glucosamine phosphate + H2O <-> NH3 + 6-O-phosphonato-beta-D-fructofuranose  (cytosol)
   Genes: ssb:SSUBM407_1233 or ssb:SSUBM407_0199

7. Phosphoglucosamine Mutase, EC 5.4.2.10
   D-Glucosamine phosphate <-> D-Glucosamine1-phosphate  (cytosol)
   Genes: ssb:SSUBM407_1367

8. Glucosamine-1-Phosphate N-Acetyltransferase, EC 2.3.1.157
   D-Glucosamine1-phosphate + Acetyl-CoA -> CoA + H+ + N-Acetyl-D-glucosamine1-phosphate  (cytosol)
   Genes: ssb:SSUBM407_1474

9. Udp-N-Acetylglucosamine Diphosphorylase, EC 2.7.7.23
   UTP + N-Acetyl-D-glucosamine1-phosphate <-> PPi + UDP-N-acetylglucosamine  (cytosol)
   Genes: ssb:SSUBM407_1474

10. Phosphoenolpyruvate:Udp-N-Acetyl-D-Glucosamine 1-Carboxyvinyl-Transferase, EC 2.5.1.7
   UDP-N-acetylglucosamine + Phosphoenolpyruvate -> UDP-N-acetylglucosamine enolpyruvate + Phosphate  (cytosol)
   Genes: orn:DV701_03615 or ssu:SSU05_1170 or ssb:SSUBM407_1509 or serj:SGUI_0525 or sxi:SXIM_46370

11. UDP-N-acetylmuramate:NADP+ oxidoreductase, EC 1.1.1.158, 1.3.1.98
   NADP + UDP-MurNAc <-> NADPH + H+ + UDP-N-acetylglucosamine enolpyruvate  (cytosol)
   Genes: ssb:SSUBM407_1084

12. UDP-N-acetylmuramate:NADP+ oxidoreductase, EC 1.1.1.158, 1.3.1.98
   UDP-MurNAc + NAD <-> NADH + H+ + UDP-N-acetylglucosamine enolpyruvate  (cytosol)
   Genes: ssb:SSUBM407_1084

13. UDP-N-acetyl-D-glucosamine 2-epimerase, EC 5.1.3.14
   UDP-N-acetylglucosamine <-> UDP-N-acetyl-D-mannosamine  (cytosol)
   Genes: lgz:NCTC10812_01042

14. Ctp:N-Glycoloylneuraminate Cytidylyltransferase, EC 2.7.7.43
   NeuNGc + CTP -> CMP-NeuNGc + PPi + H+  (cytosol)
   Genes: ssb:SSUBM407_1277

15. phosphoenolpyruvate:N-acetyl-D-mannosamine C-(1-carboxyvinyl)transferase (phosphate-hydrolysing, 2-carboxy-2-oxoethyl-forming), EC 2.5.1.56
   N-Acetyl-D-mannosamine + H2O + Phosphoenolpyruvate -> Phosphate + 5-acetamido-3,5-dideoxy-D-glycero-beta-D-galacto-non-2-ulopyranosonate  (cytosol)
   Genes: ssb:SSUBM407_1280

16. CTP:N-acetylneuraminate cytidylyltransferase, EC 2.7.7.43
   5-acetamido-3,5-dideoxy-D-glycero-beta-D-galacto-non-2-ulopyranosonate + CTP -> CMP-N-acetylneuraminate + PPi + H+  (cytosol)
   Genes: ssb:SSUBM407_1277

Genes: cprv:CYPRO_2013, ssus:NJAUSS_1765, ssu:SSU05_1153, sgw:D7D53_08765, vig:BKP57_05100, stv:V470_00295, ssb:SSUBM407_1236, ssu:SSU05_1154, orn:DV701_03615, ssu:SSU05_1170, ssb:SSUBM407_1509, serj:SGUI_0525, sxi:SXIM_46370, ssb:SSUBM407_1474, ssb:SSUBM407_1233, ssb:SSUBM407_0199, ssb:SSUBM407_0559, ssb:SSUBM407_1796, ssb:SSUBM407_1277, ssb:SSUBM407_1084, ssi:SSU1096, ssb:SSUBM407_1367, ssb:SSUBM407_1280, lgz:NCTC10812_01042